One subsystem of GCF_022693435.1 (pascalaldo/bigg_models_data), a genome-scale metabolic model of an organism or community that the file does not name: 3 reactions and 3 genes.
The model file names no subsystems; reactions are grouped by the subsystem or pathway that their identifiers have in BiGG, VMH, KEGG or MetaCyc, so a group may be only a fragment of its pathway.

1. Malic enzyme (NAD), EC 1.1.1.38, 1.1.1.39
   L-Malate + NAD+ => CO2 + NADH + Pyruvate  (cytosol)
   Genes: CLOINNGCF_022693435_15350
   Rhea 12653, 12654; KEGG R00214; MetaNetX MNXR101446

2. Malic enzyme (NADP), EC 1.1.1.40
   L-Malate + NADP+ => CO2 + NADPH + Pyruvate  (cytosol)
   Genes: CLOINNGCF_022693435_15350
   Rhea 18253, 18254; KEGG R00216; MetaNetX MNXR101443

3. Inorganic diphosphatase, EC 3.6.1.1
   H2O + Diphosphate => H+ + 2 Phosphate  (cytosol)
   Genes: CLOINNGCF_022693435_15575 or CLOINNGCF_022693435_21450
   Rhea 24576, 24577; KEGG R00004; MetaNetX MNXR100808

Subsystem: Anaplerotic Reactions